Staphylococcus_aureus_subsp._aureus_N315_SEED_model (yw595/SEED), a genome-scale metabolic model of Staphylococcus aureus subsp. aureus N315: subsystems with one or two reactions

Threonine degradation
- L-Threonine <-> Glycine + Acetaldehyde in the cytosol. L-Threonine acetaldehyde-lyase (EC 4.1.2.5), encoded by peg.1192.
- Acetyl-CoA + Glycine <-> CoA + L-2-Amino-acetoacetate in the cytosol. Succinyl-CoA:glycine C-succinyl-transferase(decarboxylating) (EC 2.3.1.37), encoded by peg.522.

Acetyl-CoA fermentation to Butyrate
- NAD + (S)-3-Hydroxybutyryl-CoA <-> NADH + H+ + Acetoacetyl-CoA in the cytosol. (S)-3-Hydroxybutanoyl-CoA:NAD+ oxidoreductase (EC 1.1.1.35), encoded by (peg.2223) or (peg.229).

CMP-N-acetylneuraminate Biosynthesis
- H2O + UDP-N-acetylglucosamine <-> UDP + N-Acetyl-D-mannosamine in the cytosol. UDP-N-acetyl-D-glucosamine 2-epimerase (EC 5.1.3.14), encoded by (peg.153) or (peg.1980).
- ATP + N-Acetyl-D-mannosamine <-> ADP + N-Acetylmannosamine 6-phosphate in the cytosol. ATP:N-acyl-D-mannosamine 6-phosphotransferase (EC 2.7.1.60), encoded by peg.312.

Acetoin, butanediol metabolism
- NAD + BDOH <-> NADH + H+ + ACTN in the cytosol. (R,R)-Butane-2,3-diol:NAD+ oxidoreductase (EC 1.1.1.4), encoded by peg.124.
- NAD + ACTN <-> NADH + H+ + DTYL in the cytosol. Acetoin:NAD+ oxidoreductase (EC 1.1.1.5), encoded by peg.124.

Dihydroxyacetone kinases
- Phosphoenolpyruvate + Glycerone <-> Pyruvate + Glycerone-phosphate in the cytosol. Phosphoenolpyruvate:glycerone phosphotransferase (EC 2.7.1.121), encoded by peg.621 and peg.622 and peg.623 and peg.963 and peg.964.

Maltose and Maltodextrin Utilization
- Acetyl-CoA + Maltose -> CoA + Acetyl-maltose in the cytosol. Acetyl-CoA:maltose O-acetyltransferase (EC 2.3.1.79), encoded by peg.2428.
- H2O + Maltose <-> 2 D-Glucose in the cytosol. alpha-D-Glucoside glucohydrolase (EC 3.2.1.20), encoded by peg.1383.

Methicillin resistance in Staphylococci
- ATP + meso-2,6-Diaminopimelate + UDP-N-acetylmuramoyl-L-alanyl-D-glutamate -> ADP + Phosphate + H+ + UDP-N-acetylmuramoyl-L-alanyl-D-gamma-glutamyl-meso-2-6-diaminopimelate in the cytosol. UDP-N-acetylmuramoyl-L-alanyl-D-glutamate:meso-2,6- (EC 6.3.2.13), encoded by peg.900.

Inositol catabolism
- H2O + Inositol 3-phosphate -> Phosphate + H+ + L-Inositol in the cytosol. 1D-myo-Inositol 3-phosphate phosphahydrolase (EC 3.1.3.25), encoded by peg.987.
- H2O + Inositol 4-phosphate -> Phosphate + H+ + L-Inositol in the cytosol. myo-Inositol 4-phosphate phosphahydrolase (EC 3.1.3.25), encoded by peg.987.

Mannitol Utilization
- NAD + D-mannitol-1-phosphate <-> NADH + H+ + D-fructose-6-phosphate in the cytosol. D-Mannitol-1-phosphate:NAD+ 5-oxidoreductase (EC 1.1.1.17), encoded by peg.2035.

Pyridoxin (Vitamin B6) Biosynthesis
- H2O + NAD + D-Erythrose4-phosphate <-> NADH + 2 H+ + 4-Phosphoerythronate in the cytosol. D-erythrose 4-phosphate:NAD+ oxidoreductase (EC 1.2.1.72), encoded by peg.743.
- L-Glutamine + Glyceraldehyde3-phosphate + D-Ribulose5-phosphate -> 3 H2O + Phosphate + Pyridoxal phosphate + L-Glutamate + 2 H+ in the cytosol. rxn05144, encoded by peg.490 and peg.491.

Lysine degradation
- L-Lysine + H+ -> CO2 + Cadaverine in the cytosol. L-Lysine carboxy-lyase (EC 4.1.1.18), encoded by peg.452.

D-Tagatose and Galactitol Utilization
- NAD + Galactitol 1-phosphate <-> NADH + H+ + D-Tagatose 6-phosphate in the cytosol. Galactitol-1-phosphate:NAD oxidoreductase (EC 1.1.1.-, 1.1.1.251), encoded by peg.245.
- ATP + D-Tagatose 6-phosphate <-> ADP + D-Tagatose 1,6-biphosphate in the cytosol. ATP:D-tagatose-6-phosphate 1-phosphotransferase (EC 2.7.1.144), encoded by (peg.1571) or (peg.2068) or (peg.670).

Polyamine Metabolism
- L-Arginine + H+ -> CO2 + Agmatine in the cytosol. L-Arginine carboxy-lyase (EC 4.1.1.19), encoded by peg.452.
- H2O + 5-Methylthioadenosine <-> Adenine + 5-Methylthio-D-ribose in the cytosol. Methylthioadenosine methylthioribohydrolase (EC 3.2.2.9), encoded by peg.1474.

Proline Synthesis
- NAD + L-Proline <-> NADH + H+ + 1-Pyrroline-5-carboxylate in the cytosol. L-Proline:NAD+ 5-oxidoreductase (EC 1.5.1.2), encoded by peg.1379.
- NADP + L-Proline <-> NADPH + H+ + 1-Pyrroline-5-carboxylate in the cytosol. L-Proline:NADP+ 5-oxidoreductase (EC 1.5.1.2), encoded by peg.1379.

Fructose utilization
- ATP + D-fructose-1-phosphate <-> ADP + D-fructose-1,6-bisphosphate in the cytosol. ATP:D-fructose-1-phosphate 6-phosphotransferase (EC 2.7.1.56), encoded by (peg.2068) or (peg.670).

Protein Acetylation and Deacetylation in Bacteria
- ATP + CoA + Acetate + H+ <-> PPi + AMP + Acetyl-CoA in the cytosol. Acetate:CoA ligase (AMP-forming) (EC 6.2.1.1), encoded by peg.1605.

Teichoic and lipoteichoic acids biosynthesis
- CTP + Glycerol-3-phosphate <-> PPi + CDPglycerol in the cytosol. CTP:sn-glycerol-3-phosphate cytidylyltransferase (EC 2.7.7.39), encoded by peg.612.
- H2O + Bactoprenyl diphosphate -> Phosphate + H+ + Undecaprenylphosphate in the cytosol. Undecaprenyl-diphosphate phosphohydrolase (EC 3.6.1.27), encoded by peg.654.

Pterin biosynthesis
- NADH + H+ + Dihydrobiopterin <-> NAD + Tetrahydrobiopterin in the cytosol. NADH:6,7-dihydropteridine oxidoreductase (EC 1.5.1.34), encoded by peg.2396.
- NADPH + H+ + Dihydrobiopterin <-> NADP + Tetrahydrobiopterin in the cytosol. NADPH:6,7-dihydropteridine oxidoreductase (EC 1.5.1.34), encoded by peg.2396.

Di-Inositol-Phosphate biosynthesis
- H2O + Inositol 1-phosphate -> Phosphate + H+ + L-Inositol in the cytosol. myo-Inositol 1-phosphate phosphahydrolase (EC 3.1.3.25), encoded by peg.987.

Methylcitrate cycle
- PPi + Propionyladenylate -> ATP + H+ + Propionate in the cytosol. Propanoate:CoA ligase (AMP-forming) (EC 6.2.1.1), encoded by peg.1605.
- CoA + Propionyladenylate -> AMP + Propionyl-CoA in the cytosol. Propinol adenylate:CoA ligase (AMP-forming) (EC 6.2.1.1), encoded by peg.1605.

Beta-Glucoside Metabolism
- H2O + Arbutin-6P <-> Quinol + beta-D-Glucose 6-phosphate in the cytosol. Arbutin 6-phosphate glucohydrolase (EC 3.2.1.86), encoded by peg.263.
- H2O + Salicin-6P <-> beta-D-Glucose 6-phosphate + Saligenin in the cytosol. Salicin 6-phosphate glucohydrolase (EC 3.2.1.86), encoded by peg.263.

Glycine cleavage system
- Glycine + H+ + Lipoylprotein -> CO2 + S-Aminomethyldihydrolipoylprotein in the cytosol. glycine:lipoylprotein oxidoreductase (decarboxylating and (EC 1.4.4.2), encoded by peg.1410 and peg.1411.
- Tetrahydrofolate + S-Aminomethyldihydrolipoylprotein -> NH3 + 5-10-Methylenetetrahydrofolate + Dihydrolipolprotein in the cytosol. S-aminomethyldihydrolipoylprotein:(6S)-tetrahydrofolate (EC 2.1.2.10), encoded by (peg.1412 and peg.320) or (peg.1412 and peg.780).

Protection from Reactive Oxygen Species
- 2 O2- -> O2 + H2O2 in the cytosol. Superoxide:superoxide oxidoreductase (EC 1.15.1.1), encoded by (peg.131) or (peg.1428).
- 2 H2O2 -> 2 H2O + O2 in the cytosol. hydrogen-peroxide:hydrogen-peroxide oxidoreductase (EC 1.11.1.21, 1.11.1.6), encoded by peg.1210.

Methylglyoxal Metabolism
- H2O + NAD + L-Lactaldehyde <-> NADH + 2 H+ + L-Lactate in the cytosol. (S)-lactaldehyde:NAD+ oxidoreductase (EC 1.2.1.22), encoded by peg.165.
- H2O + (R)-S-Lactoylglutathione -> GSH + H+ + D-Lactate in the cytosol. S-(2-Hydroxyacyl)glutathione hydrolase (EC 3.1.2.6), encoded by peg.1420.

Chitin and N-acetylglucosamine utilization
- H2O + N-Acetyl-D-glucosamine 6-phosphate <-> Acetate + D-Glucosamine phosphate in the cytosol. N-Acetyl-D-glucosamine-6-phosphate amidohydrolase (EC 3.5.1.25), encoded by peg.672.

Threonine anaerobic catabolism gene cluster
- CoA + 2-Oxobutyrate <-> Formate + Propionyl-CoA in the cytosol. Acetyl-CoA:formate C-acetyltransferase (EC 2.3.1.54), encoded by peg.223.
- ATP + H+ + Propionate <-> ADP + Propionyl phosphate in the cytosol. ATP:acetate phosphotransferase (EC 2.7.2.1), encoded by peg.1583.

Hexitol degradation
- ATP + D-fructose-6-phosphate <-> ADP + D-fructose-1,6-bisphosphate in the cytosol. ATP:D-fructose-6-phosphate 1-phosphotransferase (EC 2.7.1.11), encoded by peg.1571.

Calvin-Benson cycle
- Sedoheptulose 1,7-bisphosphate <-> Glycerone-phosphate + D-Erythrose4-phosphate in the cytosol. Sedoheptulose 1,7-bisphosphate D-glyceraldehyde-3-phosphate-lyase (EC 4.1.2.13), encoded by (peg.1994) or (peg.2486).

Murein hydrolase regulation and cell death
- H+ + ALCTT -> CO2 + ACTN in the cytosol. 2-Acetolactate carboxy-lyase (EC 4.1.1.5), encoded by (peg.2081) or (peg.2481).

Glu-tRNA(Gln) transamidation
- ATP + L-Glutamate + H+ + tRNA-Glu -> PPi + AMP + L-Glutamyl-tRNA-Glu in the cytosol. L-Glutamate:tRNA(Glu) ligase (AMP-forming) (EC 6.1.1.24), encoded by peg.499.

Choline and Betaine Uptake and Betaine Biosynthesis
- H2O + NADP + Betaine aldehyde <-> NADPH + 2 H+ + BET in the cytosol. p-Cumic alcohol:NADP+ oxidoreductase (EC 1.2.1.8), encoded by peg.2493.
- H2O + NAD + Betaine aldehyde <-> NADH + 2 H+ + BET in the cytosol. p-cumic alcohol:NAD+ oxidoreductase (EC 1.2.1.8), encoded by peg.2493.

Chorismate Synthesis
- Chorismate -> Prephenate in the cytosol. Chorismate pyruvatemutase (EC 5.4.99.5), encoded by peg.1609.
- NAD + Prephenate -> NADH + CO2 + p-hydroxyphenylpyruvate in the cytosol. Prephenate:NAD+ oxidoreductase(decarboxylating) (EC 1.3.1.43), encoded by peg.1240.

Alanine biosynthesis
- L-Alanine <-> D-Alanine in the cytosol. L-Alanine racemase (EC 5.1.1.1), encoded by peg.1940.
- 2-Oxoglutarate + L-Valine <-> L-Glutamate + 3-Methyl-2-oxobutanoate in the cytosol. L-Valine:2-oxoglutarate aminotransferase (EC 2.6.1.6), encoded by peg.526.

D-ribose utilization
- ATP + D-Ribose <-> ADP + ribose-5-phosphate in the cytosol. ATP:D-ribose 5-phosphotransferase (EC 2.7.1.15), encoded by peg.265.
- ribose-5-phosphate <-> D-Ribulose5-phosphate in the cytosol. D-Ribose-5-phosphate ketol-isomerase (EC 5.3.1.6), encoded by peg.2211.

Isoprenoid Biosynthesis
- Isopentenyldiphosphate + DMAPP -> PPi + Geranyldiphosphate in the cytosol. Dimethylallyl-diphosphate:isopentenyl-diphosphate (EC 2.5.1.10), encoded by peg.1397.
- Isopentenyldiphosphate + Geranyldiphosphate -> PPi + Farnesyldiphosphate in the cytosol. Geranyl-diphosphate:isopentenyl-diphosphate geranyltrans-transferase (EC 2.5.1.10), encoded by peg.1397.

Fermentations: Lactate
- NAD + D-Lactate <-> NADH + Pyruvate + H+ in the cytosol. (R)-Lactate:NAD+ oxidoreductase (EC 1.1.1.28), encoded by peg.2669.
- NAD + L-Lactate <-> NADH + Pyruvate + H+ in the cytosol. (S)-Lactate:NAD+ oxidoreductase (EC 1.1.1.27), encoded by (peg.238) or (peg.2482).

Mannose Metabolism
- D-mannose-6-phosphate <-> D-fructose-6-phosphate in the cytosol. D-Mannose-6-phosphate ketol-isomerase (EC 5.3.1.8), encoded by (peg.2522) or (peg.2012).
- D-mannose-6-phosphate <-> D-Mannose1-phosphate in the cytosol. D-Mannose 6-phosphate 1,6-phosphomutase (EC 5.4.2.8), encoded by peg.2365.

Inorganic Sulfur Assimilation
- 3 NADPH + 4 H+ + Sulfite -> 3 H2O + 3 NADP + H2S in the cytosol. hydrogen-sulfide:NADP+ oxidoreductase (EC 1.8.2.2), encoded by peg.2500.

N-linked Glycosylation in Bacteria
- UDP-glucose <-> UDP-galactose in the cytosol. UDPglucose 4-epimerase (EC 5.1.3.2), encoded by peg.126.

Phenylalanine synthesis
- H+ + Prephenate -> H2O + CO2 + Phenylpyruvate in the cytosol. Prephenate hydro-lyase (decarboxylating) (EC 4.2.1.91), encoded by peg.1784.

D-gluconate and ketogluconates metabolism
- ATP + GLCN <-> ADP + 6-Phospho-D-gluconate in the cytosol. ATP:D-Gluconate 6-phosphotransferase (EC 2.7.1.12), encoded by peg.2379.

One-carbon metabolism by tetrahydropterines
- ATP + 5-Formyltetrahydrofolate -> ADP + Phosphate + 5-10-Methenyltetrahydrofolate in the cytosol. 5-Formyltetrahydrofolate cyclo-ligase (ADP-forming) (EC 6.3.3.2), encoded by peg.1425.

Ubiquinone Biosynthesis
- S-Adenosyl-L-methionine + 2-Octaprenyl-6-methoxy-1,4-benzoquinone -> S-Adenosyl-homocysteine + H+ + 2-Octaprenyl-3-methyl-6-methoxy-1,4-benzoquinone in the cytosol. rxn03397 (EC 2.1.1.-), encoded by (peg.1347) or (peg.264).

Trehalose Uptake and Utilization
- H2O + Trehalose 6-phosphate <-> D-Glucose + D-glucose-6-phosphate in the cytosol. alpha,alpha-Trehalose-6-phosphate phosphoglucohydrolase (EC 3.2.1.93), encoded by peg.446.

Siderophore enterobactin biosynthesis and ferric enterbactin transport
- H2O + Isochorismate -> Pyruvate + 2,3-Dihydroxy-2,3-dihydrobenzoate in the cytosol. Isochorismate pyruvate-hydrolase (EC 3.3.2.1), encoded by peg.2525.

Serine-glyoxylate cycle
- H2O + 5-10-Methenyltetrahydrofolate <-> H+ + 10-Formyltetrahydrofolate in the cytosol. 5,10-Methenyltetrahydrofolate 5-hydrolase(decyclizing) (EC 6.3.4.3), encoded by (peg.1604) or (peg.943).

Propanediol utilization
- Phosphate + H+ + Propionyl-CoA <-> CoA + Propionyl phosphate in the cytosol. acetyl-CoA:phosphate acetyltransferase (EC 2.3.1.8), encoded by peg.560.

tRNA processing
- Uracil + ribose-5-phosphate <-> H2O + Pseudouridine 5'-phosphate in the cytosol. Uracil hydro-lyase (adding D-ribose 5-phosphate) (EC 4.2.1.70), encoded by (peg.1075 and peg.1369 and peg.1625) or (peg.1149 and peg.2094).

Succinate dehydrogenase
- FAD + Succinate <-> Fumarate + FADH2 in the cytosol. Succinate:(acceptor) oxidoreductase (EC 1.3.99.1), encoded by peg.1026 and peg.1027 and peg.1028.

Coenzyme B12 biosynthesis
- NAD + Precorrin 2 <-> NADH + H+ + Sirohydrochlorin in the cytosol. S-Adenosyl-L-methionine:uroporphyrin-III C-methyltransferase (EC 1.3.1.76), encoded by (peg.2271) or (peg.2499).

Urea decomposition
- H2O + 2 H+ + Urea -> CO2 + 2 NH3 in the cytosol. Urea amidohydrolase (EC 3.5.1.5), encoded by peg.2163 and peg.2164 and peg.2165 and peg.2649 and peg.2166 and peg.2167 and peg.2168.